Path2Models BMID000000141061: Novobiocin biosynthesis
Organism: Chlamydia trachomatis serovar A (strain HAR-13 / ATCC VR-571B)
1 reaction and 1 gene.
The model assigns no subsystems; reactions are grouped by the KEGG pathway of their KEGG reaction, so a group may be only a fragment of its pathway. Arrows are two-way because the pipeline did not curate directions.

- 2-oxoglutarate + L-tyrosine zwitterion <=> 3-(4-hydroxyphenyl)pyruvate + L-glutamate in the intracellular. L-tyrosine:2-oxoglutarate aminotransferase (EC 2.6.1.1, 2.6.1.5, 2.6.1.57, 2.6.1.9), encoded by CTA_0692. KEGG R00734.